Aflatoxin biosynthesis in Legionella pneumophila subsp. pneumophila (strain Philadelphia 1 / ATCC 33152 / DSM 7513)
Subsystem of Path2Models BMID000000140877, a genome-scale metabolic model of Legionella pneumophila subsp. pneumophila (strain Philadelphia 1 / ATCC 33152 / DSM 7513). It holds 1 reaction and 4 genes.
The model assigns no subsystems; reactions are grouped by the KEGG pathway of their KEGG reaction, so a group may be only a fragment of its pathway. Arrows are two-way because the pipeline did not curate directions.

1. Acetyl-CoA:carbon-dioxide ligase (ADP-forming), EC 6.4.1.2
   H(+) + malonyl-CoA(5-) + ADP + phosphate ⇌ acetyl-CoA(4-) + ATP + bicarbonate  (intracellular)
   Genes: lpg0462 or lpg0463 or lpg0785 or lpg1341
   KEGG R00742

Genes: lpg0462, lpg0463, lpg0785, lpg1341